One subsystem of blankName (saracardoso/Metabolic_Models), a genome-scale metabolic model of Homo sapiens: 4034 reactions and 586 genes (part 17 of 20).

- ATP [cytosol] + H2O [cytosol] + sphingosine-1-phosphate [cytosol] → ADP [cytosol] + H+ [cytosol] + Pi [cytosol] + sphingosine-1-phosphate [extracellular]. Export Mediated by ATP Binding Cassette (ABC) Transporters (EC 3.6.3.44), encoded by ABCC1 or ABCA1. Closed in the default model.
- 1,3-diaminopropane [cytosol] ⇌ 1,3-diaminopropane [extracellular]. Facilitated Diffusion Through Uniport Octs Transporters into Extracellular Space, encoded by SLC22A2 or SLC22A3 or SLC22A1. PMID 23458604, 21128598.
- 3,4-dihydroxyphenylacetate [cytosol] ⇌ 3,4-dihydroxyphenylacetate [extracellular]. (3, 4-Dihydroxyphenyl)Acetate (Dopac) Transport, Cytosol, encoded by SLC22A8 or SLC22A6. PMID 14737013.
- 3,4-dihydroxymandelate [cytosol] ⇌ 3,4-dihydroxymandelate [extracellular]. 3, 4-Dihydroxymandelate Transport, Cytosol, encoded by SLC22A8 or SLC22A6. PMID 14737013.
- 5-methoxytryptophol [cytosol] ⇌ 5-methoxytryptophol [extracellular]. 5-Methoxytryptophol Transport, Cytosol, encoded by SLC22A8 or SLC22A6. PMID 14737013.
- isobutyrylglycine [mitochondria] → isobutyrylglycine [cytosol]. Transport of Isobutyrylglycine into Cytosol, no gene assigned. PMID 20836999. Closed in the default model.
- isobutyrylglycine [cytosol] → isobutyrylglycine [extracellular]. Transport of Isobutyrylglycine into Extracellular Space (EC 3.1.2.2), no gene assigned. PMID 20836999. Closed in the default model.
- N-acetyl-L-cysteine [mitochondria] ⇌ N-acetyl-L-cysteine [cytosol]. Transport of N-Acetyl-L-Cysteine into Cytosol, no gene assigned.
- N-acetyl-L-cysteine [cytosol] ⇌ N-acetyl-L-cysteine [extracellular]. Transport of N-Acetyl-L-Cysteine into Extracellular Space, no gene assigned.
- 4-coumarate [mitochondria] → 4-coumarate [cytosol]. Transport of Trans-4-Coumarate, Mitochondrial, no gene assigned. Closed in the default model.
- 4-hydroxybenzoate [cytosol] → 4-hydroxybenzoate [extracellular]. Transport of 4-Hydroxybenzoate, Extracellular Space, no gene assigned.
- succinate semialdehyde [mitochondria] → succinate semialdehyde [cytosol]. Transport of Succinic Semialdehyde, Mitochondrial, no gene assigned. Closed in the default model.
- succinate semialdehyde [cytosol] → succinate semialdehyde [extracellular]. Transport of Succinic Semialdehyde, Extracellular Space (EC 3.1.2.2), no gene assigned. Closed in the default model.
- 15(R)-HEPE [endoplasmic reticulum] + ATP [endoplasmic reticulum] + H2O [endoplasmic reticulum] → 15(R)-HEPE [cytosol] + ADP [endoplasmic reticulum] + H+ [endoplasmic reticulum] + Pi [endoplasmic reticulum]. Transport of 15(R)-HEPE, Endoplasmatic Reticulum, Active Transport, no gene assigned. PMID 24653705, 9831619, 5555776, 23104810. Closed in the default model.
- 15(R)-HEPE [cytosol] + ATP [cytosol] + H2O [cytosol] → ADP [cytosol] + H+ [cytosol] + Pi [cytosol] + 15(R)-HEPE [extracellular]. Transport of 15(R)-HEPE, Extracellular Space, Active Transport (EC 3.1.2.2), no gene assigned. PMID 24653705, 9831619, 5555776, 23104810.
- ecgonine-methyl ester [endoplasmic reticulum] ⇌ ecgonine-methyl ester [cytosol]. Transport of Succinic Semialdehyde, Mitochondrial, no gene assigned.
- ecgonine-methyl ester [cytosol] ⇌ ecgonine-methyl ester [extracellular]. Transport of Succinic Semialdehyde, Extracellular Space, no gene assigned.
- 12-hydroxy-arachidonate [endoplasmic reticulum] + ATP [endoplasmic reticulum] + H2O [endoplasmic reticulum] → ADP [endoplasmic reticulum] + H+ [endoplasmic reticulum] + Pi [endoplasmic reticulum] + 12-hydroxy-arachidonate [cytosol]. Transport of 12 Hydroxy Arachidonic Acid, Endoplasmatic Reticulum, Active Transport, no gene assigned. PMID 9831619, 5555776, 23104810.
- ATP [cytosol] + H2O [cytosol] + 12-hydroxy-arachidonate [cytosol] → ADP [cytosol] + H+ [cytosol] + Pi [cytosol] + 12-hydroxy-arachidonate [extracellular]. Transport of 12 Hydroxy Arachidonic Acid, Extracellular Space, Active Transport, no gene assigned. PMID 9831619, 5555776, 23104810.
- 18-hydroxy-arachidonate [endoplasmic reticulum] + ATP [endoplasmic reticulum] + H2O [endoplasmic reticulum] → ADP [endoplasmic reticulum] + H+ [endoplasmic reticulum] + Pi [endoplasmic reticulum] + 18-hydroxy-arachidonate [cytosol]. Transport of 18 Hydroxy Arachidonic Acid, Endoplasmatic Reticulum, Active Transport, no gene assigned. PMID 9831619, 5555776, 23104810.
- ATP [cytosol] + H2O [cytosol] + 18-hydroxy-arachidonate [cytosol] → ADP [cytosol] + H+ [cytosol] + Pi [cytosol] + 18-hydroxy-arachidonate [extracellular]. Transport of 18 Hydroxy Arachidonic Acid, Extracellular Space, Active Transport, no gene assigned. PMID 9831619, 5555776, 23104810.
- squalene [endoplasmic reticulum] → squalene [cytosol]. Transport of Squalene, Endoplasmatic Reticulum, within Chylomicron, no gene assigned. PMID 10998465. Closed in the default model.
- squalene [cytosol] → squalene [extracellular]. Transport of Squalene, Extracellular Space, within Chylomicron, no gene assigned. PMID 10998465.
- 5-guanidino-2-oxopentanoate [peroxisome] ⇌ 5-guanidino-2-oxopentanoate [cytosol]. Transport of 5-Guanidino-2-Oxopentanoic Acid, Peroxisomal, no gene assigned.
- 5-guanidino-2-oxopentanoate [cytosol] ⇌ 5-guanidino-2-oxopentanoate [extracellular]. Transport of 5-Guanidino-2-Oxopentanoic Acid, Extracellular, no gene assigned.
- ATP [cytosol] + dehydroepiandrosterone [cytosol] + H2O [cytosol] → ADP [cytosol] + H+ [cytosol] + Pi [cytosol] + dehydroepiandrosterone [extracellular]. Transport of 3Beta-Hydroxyandrost-5-En-17-One, no gene assigned. PMID 15448171.
- 16alpha-hydroxydehydroepiandrosterone [endoplasmic reticulum] + ATP [cytosol] + H2O [cytosol] → ADP [cytosol] + H+ [cytosol] + Pi [cytosol] + 16alpha-hydroxydehydroepiandrosterone [cytosol]. Transport of 16Alpha-Hydroxydehydroepiandrosterone, Endoplasmatic Reticulum, no gene assigned. PMID 15290871.
- ATP [cytosol] + H2O [cytosol] + 16alpha-hydroxydehydroepiandrosterone [cytosol] → ADP [cytosol] + H+ [cytosol] + Pi [cytosol] + 16alpha-hydroxydehydroepiandrosterone [extracellular]. Transport of 16Alpha-Hydroxydehydroepiandrosterone, Extracellular, encoded by ABCB1. PMID 15290871.
- 5alpha-androstane-3,17-dione [endoplasmic reticulum] + ATP [cytosol] + H2O [cytosol] → 5alpha-androstane-3,17-dione [cytosol] + ADP [cytosol] + H+ [cytosol] + Pi [cytosol]. Transport of 5Alpha-Androstane-3, 17-Dione, Endoplasmatic Reticulum, no gene assigned. PMID 15290871.
- 5alpha-androstane-3,17-dione [cytosol] + ATP [cytosol] + H2O [cytosol] → ADP [cytosol] + H+ [cytosol] + Pi [cytosol] + 5alpha-androstane-3,17-dione [extracellular]. Transport of 5Alpha-Androstane-3, 17-Dione, Extracellular, encoded by ABCB1. PMID 15290871.
- ATP [cytosol] + estrone [cytosol] + H2O [cytosol] → ADP [cytosol] + H+ [cytosol] + Pi [cytosol] + estrone [extracellular]. Transport of Estrone, Extracellular, no gene assigned. PMID 15290871, 11105986.
- 2-hydroxyestrone [cytosol] + ATP [cytosol] + H2O [cytosol] → ADP [cytosol] + H+ [cytosol] + Pi [cytosol] + 2-hydroxyestrone [extracellular]. Transport of 2-Hydroxyestrone, Extracellular, no gene assigned. PMID 15290871, 11105986.
- cholesterol-ester-palm [endoplasmic reticulum] → cholesterol-ester-palm [cytosol]. Transport of Cholesterol-Ester-Palm, Endoplasmatic Reticulum, within Lipoproteins, no gene assigned. PMID 10998465. Closed in the default model.
- cholesterol-ester-palm [cytosol] → cholesterol-ester-palm [extracellular]. Transport of Cholesterol-Ester-Palm, Extracellular Space, within Lipoproteins, no gene assigned. PMID 10998465. Closed in the default model.
- 24-hydroxycholesterol [endoplasmic reticulum] → 24-hydroxycholesterol [cytosol]. Transport of (24S)-24-Hydroxycholesterol, Endoplasmatic Reticulum, within Lipoproteins, no gene assigned. PMID 10998465. Closed in the default model.
- 24-hydroxycholesterol [cytosol] → 24-hydroxycholesterol [extracellular]. Transport of (24S)-24-Hydroxycholesterol, Extracellular Space, within Lipoproteins, no gene assigned. PMID 10998465.
- 25-hydroxycholesterol [endoplasmic reticulum] → 25-hydroxycholesterol [cytosol]. Transport of 25-Hydroxycholesterol, Endoplasmatic Reticulum, within Lipoproteins, no gene assigned. PMID 10998465.
- 25-hydroxycholesterol [cytosol] → 25-hydroxycholesterol [extracellular]. Transport of 25-Hydroxycholesterol, Extracellular Space, within Lipoproteins, no gene assigned. PMID 10998465.
- desmosterol [endoplasmic reticulum] → desmosterol [cytosol]. Transport of Desmosterol, Endoplasmatic Reticulum, within Lipoproteins, no gene assigned. PMID 10998465. Closed in the default model.
- desmosterol [cytosol] → desmosterol [extracellular]. Transport of Desmosterol, Extracellular Space, within Lipoproteins, no gene assigned. PMID 10998465.
- 3-iodo-L-tyrosine [cytosol] + Na+ [extracellular] ⇌ Na+ [cytosol] + 3-iodo-L-tyrosine [extracellular]. Transport of 3-Iodo-L-Tyrosine, no gene assigned.
- 3,5-diiodo-L-tyrosine [cytosol] + Na+ [extracellular] ⇌ Na+ [cytosol] + 3,5-diiodo-L-tyrosine [extracellular]. Transport of 3, 5-Diiodo-L-Tyrosine, no gene assigned.
- 13-cis-retinoate [cytosol] ⇌ 13-cis-retinoate [extracellular]. Transport of 13-Cis-Retinoate, no gene assigned.
- 9-cis-retinoate [cytosol] ⇌ 9-cis-retinoate [extracellular]. Transport of 9-Cis-Retinoate, no gene assigned.
- 2,5-dihydroxybenzoate [cytosol] ⇌ 2,5-dihydroxybenzoate [extracellular]. 2, 5-Dihydroxybenzoate Diffusion, Cytosol, no gene assigned.
- formyl-N-acetyl-5-methoxykynurenamine [cytosol] ⇌ formyl-N-acetyl-5-methoxykynurenamine [extracellular]. Formyl-N-Acetyl-5-Methoxykynurenamine Diffusion, Cytosol, no gene assigned.
- peroxynitrite [cytosol] ⇌ peroxynitrite [extracellular]. Peroxynitrite Diffusion, Cytosol, no gene assigned. PMID 19267456.
- homocysteine-thiolactone [cytosol] ⇌ homocysteine-thiolactone [extracellular]. Transport of HomocysteineThiolactone, no gene assigned. PMID 22406444.
- ATP [cytosol] + gamma-glutamyl-cysteine [cytosol] + H2O [cytosol] → ADP [cytosol] + H+ [cytosol] + Pi [cytosol] + gamma-glutamyl-cysteine [extracellular]. Transport (ATP-Dependent) into Extracellular Space, no gene assigned. PMID 12897433.
- melatonin [cytosol] → melatonin [extracellular]. Melatonin Diffusion, Cytosol, no gene assigned. PMID 15649735.
- 6-hydroxymelatonin [cytosol] → 6-hydroxymelatonin [extracellular]. 6-Hydroxymelatonin Diffusion, Cytosol, no gene assigned.
- picolinic acid [cytosol] ⇌ picolinic acid [extracellular]. Assumed Passive Diffusion into Extracellular Space, no gene assigned.
- uroporphyrin I [cytosol] ⇌ uroporphyrin I [extracellular]. Assumed Passive Diffusion into Extracellular Space, no gene assigned.
- porphobilinogen [cytosol] ⇌ porphobilinogen [extracellular]. Assumed Passive Diffusion into Extracellular Space, no gene assigned.
- propane-1,2-diol [cytosol] ⇌ propane-1,2-diol [extracellular]. Assumed Passive Diffusion into Extracellular Space, no gene assigned.
- S-adenosylmethioninamine [cytosol] → S-adenosylmethioninamine [extracellular]. Assumed Passive Diffusion into Extracellular Space, no gene assigned. PMID 12031851. Closed in the default model.
- L-xylulose [cytosol] ⇌ L-xylulose [extracellular]. Assumed Passive Diffusion into Extracellular Space, no gene assigned.
- D-xylulose [cytosol] ⇌ D-xylulose [extracellular]. Assumed Passive Diffusion into Extracellular Space, no gene assigned.
- D-gluconic acid [cytosol] ⇌ D-gluconic acid [extracellular]. Assumed Passive Diffusion into Extracellular Space, no gene assigned.
- malonic-dialdehyde [cytosol] ⇌ malonic-dialdehyde [extracellular]. Assumed Passive Diffusion into Extracellular Space, no gene assigned. PMID 7132582.
- imidazole-4-acetate [extracellular] ⇌ imidazole-4-acetate [cytosol]. Assumed Passive Diffusion into Extracellular Space, no gene assigned.
- sphinganine [extracellular] ⇌ sphinganine [cytosol]. Passive Diffusion into Extracellular Space, no gene assigned. PMID 16009329, 25133174.
- sphinganine [cytosol] ⇌ sphinganine [endoplasmic reticulum]. MAR08737, no gene assigned.
- 2-arachidonoylglycerol [cytosol] ⇌ 2-arachidonoylglycerol [extracellular]. Assumed Passive Diffusion into Extracellular Space, no gene assigned. PMID 16808043, 25817877.
- 12,13-hydroxyoctadec-9(z)-enoate [cytosol] + ATP [cytosol] + H2O [cytosol] → ADP [cytosol] + H+ [cytosol] + Pi [cytosol] + 12,13-hydroxyoctadec-9(z)-enoate [extracellular]. Transport (ATP-Dependent) into Extracellular Space, no gene assigned. PMID 9831619, 5555776, 23104810.
- 9,10-hydroxyoctadec-12(Z)-enoate [cytosol] + ATP [cytosol] + H2O [cytosol] → ADP [cytosol] + H+ [cytosol] + Pi [cytosol] + 9,10-hydroxyoctadec-12(Z)-enoate [extracellular]. Transport (ATP-Dependent) into Extracellular Space, no gene assigned. PMID 9831619, 5555776, 23104810.
- fructose-1,6-bisphosphate [cytosol] ⇌ fructose-1,6-bisphosphate [extracellular]. Transport to Extracellular Space, no gene assigned.
- cocaine [extracellular] ⇌ cocaine [cytosol]. Transport of Cocaine, no gene assigned.
- cocaine [cytosol] ⇌ cocaine [endoplasmic reticulum]. Transport of Cocaine, Endoplasmic Reticulum, no gene assigned.
- 5-amino-2-oxopentanoic acid [peroxisome] ⇌ 5-amino-2-oxopentanoic acid [cytosol]. Transport of 5-Amino-2-Oxopentanoic Acid, Peroxisome, no gene assigned.
- 5-amino-2-oxopentanoic acid [cytosol] ⇌ 5-amino-2-oxopentanoic acid [extracellular]. Transport of 5-Amino-2-Oxopentanoic Acid, Extracellular, no gene assigned.
- lanosterol [endoplasmic reticulum] → lanosterol [cytosol]. Transport of Lanosterol, Endoplasmic Reticulum, no gene assigned. Closed in the default model.
- lanosterol [cytosol] → lanosterol [extracellular]. Transport of Lanosterol, no gene assigned. PMID 10998465.
- Dopamine 4-O-Sulphate [cytosol] → Dopamine 4-O-Sulphate [extracellular]. Dopamine 4-0-Sulfate Transport (Diffusion), no gene assigned. PMID 23826355.
- ATP [cytosol] + H2O [cytosol] + Dopamine-4-O-Glucuronide [cytosol] → ADP [cytosol] + H+ [cytosol] + Pi [cytosol] + Dopamine-4-O-Glucuronide [extracellular]. Dopamine 4-O-Glucuronide Transport (EC 3.6.3.44), encoded by ABCC1.
- ATP [cytosol] + H2O [cytosol] + Dopamine-3-O-Glucuronide [cytosol] → ADP [cytosol] + H+ [cytosol] + Pi [cytosol] + Dopamine-3-O-Glucuronide [extracellular]. Dopamine 3-O-Glucuronide Transport (EC 3.6.3.44), encoded by ABCC1. PMID 8640791.
- 5-S-glutathionyl-L-dopa [cytosol] + ATP [cytosol] + H2O [cytosol] → ADP [cytosol] + H+ [cytosol] + Pi [cytosol] + 5-S-glutathionyl-L-dopa [extracellular]. Transport of 5-S-Glutathionyl-L-Dopa (EC 3.6.3.44), encoded by RALBP1 or ABCC1. PMID 9164836.
- 5-S-cysteinyldopa [cytosol] → 5-S-cysteinyldopa [extracellular]. Transport of 5-S-Cysteinyldopa, no gene assigned. Closed in the default model.
- ATP [cytosol] + H2O [cytosol] + 4-S-Glutathionyl-5,6-Dihydroxyindoline [cytosol] → ADP [cytosol] + H+ [cytosol] + Pi [cytosol] + 4-S-Glutathionyl-5,6-Dihydroxyindoline [extracellular]. Transport of 4-S-Glutathionyl-5, 6-Dihydroxyindoline, no gene assigned. Closed in the default model.
- 5-S-Cysteinyldopamine [cytosol] → 5-S-Cysteinyldopamine [extracellular]. Transport of 5-S-Cysteinyldopamine, no gene assigned. Closed in the default model.
- 5-S-glutathionyl-dopamine [cytosol] + ATP [cytosol] + H2O [cytosol] → ADP [cytosol] + H+ [cytosol] + Pi [cytosol] + 5-S-glutathionyl-dopamine [extracellular]. Transport of 5-S-Glutathionyl-Dopamine (EC 3.6.3.44), encoded by RALBP1 or ABCC1.
- 6,7-dihydroxy-1,2,3,4-tetrahydroisoquinoline [cytosol] → 6,7-dihydroxy-1,2,3,4-tetrahydroisoquinoline [extracellular]. Transport of 6, 7-Dihydroxy-1, 2, 3, 4-Tetrahydroisoquinoline, no gene assigned. PMID 8420138. Closed in the default model.
- 1,2-dehydrosalsolinol [cytosol] → 1,2-dehydrosalsolinol [extracellular]. Transport of 6, 7-Dihydroxy-1, 2, 3, 4-Tetrahydroisoquinoline, no gene assigned. PMID 8420138. Closed in the default model.
- GA1 [extracellular] → GA1 [lysosome]. Ganglioside Ga1 (Asialo Gm1) Endocytosis, no gene assigned.
- Galactosyl Glucosyl Ceramide [extracellular] → Galactosyl Glucosyl Ceramide [Golgi apparatus]. Lactosylceramide Endocytosis, no gene assigned. Closed in the default model.
- Galactosyl Glucosyl Ceramide [extracellular] → Galactosyl Glucosyl Ceramide [lysosome]. Lactosylceramide Endocytosis, no gene assigned. Closed in the default model.
- GD3 [extracellular] → GD3 [Golgi apparatus]. Ganglioside Gd3 Endocytosis, no gene assigned.
- GD3 [extracellular] → GD3 [lysosome]. Ganglioside Gd3 Endocytosis, no gene assigned. Closed in the default model.
- GD3 [lysosome] → GD3 [cytosol]. Transport of Gd3, Lysosomal, no gene assigned.
- Ganglioside Gm1 [extracellular] → Ganglioside Gm1 [lysosome]. Ganglioside Gm1 Endocytosis, no gene assigned. Closed in the default model.
- GM2 [extracellular] → GM2 [Golgi apparatus]. Ganglioside Gm2 Endocytosis, no gene assigned.
- GM2 [extracellular] → GM2 [lysosome]. Ganglioside Gm2 Endocytosis, no gene assigned.
- 19-hydroxytestosterone [cytosol] → 19-hydroxytestosterone [endoplasmic reticulum]. Omega Hydroxy Testosterone Transport, no gene assigned. Closed in the default model.
- UDP-galactose [cytosol] → UDP-galactose [nucleus]. UDPgalactose Transport (Nuclear), no gene assigned. Closed in the default model.
- UDP-galactose [cytosol] → UDP-galactose [endoplasmic reticulum]. UDPgalactose Transport, Endoplasmatic Reticulum, no gene assigned. Closed in the default model.
- (9Z,12Z,15Z,18Z)-tetracosatetraenoyl-CoA [cytosol] ⇌ (9Z,12Z,15Z,18Z)-tetracosatetraenoyl-CoA [mitochondria]. Fatty Acid Intracellular Transport, Mitochondrial, no gene assigned.
- (6Z,9Z,12Z,15Z,18Z)-tetracosapentaenoyl-CoA [cytosol] ⇌ (6Z,9Z,12Z,15Z,18Z)-tetracosapentaenoyl-CoA [mitochondria]. Fatty Acid Intracellular Transport, Mitochondrial, no gene assigned.
- (9Z,12Z,15Z,18Z,21Z)-tetracosapentaenoyl-CoA [cytosol] ⇌ (9Z,12Z,15Z,18Z,21Z)-tetracosapentaenoyl-CoA [mitochondria]. Fatty Acid Intracellular Transport, Mitochondrial, no gene assigned.
- 3,4-Dihydroxyphenylethanol [extracellular] ⇌ 3,4-Dihydroxyphenylethanol [cytosol]. Transport of 3, 4-Dihydroxyphenylethanol via Passive Diffusion, no gene assigned.
- D-galactosyl-N-acylsphingosine [cytosol] → D-galactosyl-N-acylsphingosine [endoplasmic reticulum]. Galactocerebroside Intracellular Transport, no gene assigned. Closed in the default model.
- D-galactosyl-N-acylsphingosine [cytosol] → D-galactosyl-N-acylsphingosine [nucleus]. Galactocerebroside Intracellular Transport, no gene assigned. Closed in the default model.
- ceramide pool [cytosol] → ceramide pool [nucleus]. Ceramide Transport Protei, no gene assigned. Closed in the default model.
- GD1a [Golgi apparatus] → GD1a [cytosol]. Transport of Gd1A, no gene assigned. Closed in the default model.
- ADP [Golgi apparatus] + ATP [cytosol] → ADP [cytosol] + ATP [Golgi apparatus]. ADP/ATP Transporter, Golgi, no gene assigned. Closed in the default model.
- GD1b [cytosol] ⇌ GD1b [lysosome]. Transport of Gd1B, no gene assigned.
- PAP [lysosome] → PAP [cytosol]. Adenosine 3', 5'-Bisphosphate Lysosome Transport, no gene assigned. Closed in the default model.
- ATP [cytosol] + H2O [cytosol] + Cholic acid-24glucuronide, CA-24G [cytosol] → ADP [cytosol] + H+ [cytosol] + Pi [cytosol] + Cholic acid-24glucuronide, CA-24G [extracellular]. Glucuronidated bile acid excretion (CA-24G), encoded by ABCC2 or ABCC3 or ABCG2. PMID 10529008, 25210150. Closed in the default model.
- Cholic acid-24glucuronide, CA-24G [cytosol] → Cholic acid-24glucuronide, CA-24G [endoplasmic reticulum]. Glucuronidated Compound Transport (CA-24G), no gene assigned. Closed in the default model.
- ATP [cytosol] + H2O [cytosol] + Chenodeoxycholic acid-24glucuronide, CDCA-24G [cytosol] → ADP [cytosol] + H+ [cytosol] + Pi [cytosol] + Chenodeoxycholic acid-24glucuronide, CDCA-24G [extracellular]. Glucuronidated bile acid excretion (CDCA-24G), encoded by ABCC2 or ABCB11 or ABCC3 or ABCG2. PMID 10529008, 25210150. Closed in the default model.
- Chenodeoxycholic acid-24glucuronide, CDCA-24G [cytosol] → Chenodeoxycholic acid-24glucuronide, CDCA-24G [endoplasmic reticulum]. Glucuronidated Compound Transport (CDCA-24G), no gene assigned. Closed in the default model.
- ATP [cytosol] + H2O [cytosol] + Chenodeoxycholic acid-3glucuronide, CDCA-3G [cytosol] → ADP [cytosol] + H+ [cytosol] + Pi [cytosol] + Chenodeoxycholic acid-3glucuronide, CDCA-3G [extracellular]. Glucuronidated bile acid excretion (CDCA-3G), encoded by ABCC2 or ABCB11 or ABCC3 or ABCG2. PMID 10529008, 25210150. Closed in the default model.
- Chenodeoxycholic acid-3glucuronide, CDCA-3G [cytosol] → Chenodeoxycholic acid-3glucuronide, CDCA-3G [endoplasmic reticulum]. Glucuronidated Compound Transport (CDCA-3G), no gene assigned. Closed in the default model.
- ATP [cytosol] + H2O [cytosol] + Deoxycholic acid-24glucuronide, CDA-24G [cytosol] → ADP [cytosol] + H+ [cytosol] + Pi [cytosol] + Deoxycholic acid-24glucuronide, CDA-24G [extracellular]. Glucuronidated bile acid excretion (DCA-24g), encoded by ABCC2 or ABCB11 or ABCC3 or ABCG2. PMID 10529008, 25210150. Closed in the default model.
- Deoxycholic acid-24glucuronide, CDA-24G [cytosol] → Deoxycholic acid-24glucuronide, CDA-24G [endoplasmic reticulum]. Glucuronidated Compound Transport (DCA-24g), no gene assigned. Closed in the default model.
- ATP [cytosol] + H2O [cytosol] + Deoxycholic acid-3glucuronide, CDA-3G [cytosol] → ADP [cytosol] + H+ [cytosol] + Pi [cytosol] + Deoxycholic acid-3glucuronide, CDA-3G [extracellular]. Glucuronidated bile acid excretion (DCA-3G), encoded by ABCC2 or ABCB11 or ABCC3 or ABCG2. PMID 10529008, 25210150. Closed in the default model.
- Deoxycholic acid-3glucuronide, CDA-3G [cytosol] → Deoxycholic acid-3glucuronide, CDA-3G [endoplasmic reticulum]. Glucuronidated Compound Transport (DCA-3G), no gene assigned. Closed in the default model.
- ATP [cytosol] + H2O [cytosol] + Hyocholic acid-24glucuronide, HCA-24G [cytosol] → ADP [cytosol] + H+ [cytosol] + Pi [cytosol] + Hyocholic acid-24glucuronide, HCA-24G [extracellular]. Glucuronidated bile acid excretion (HCA-24G), encoded by ABCC2 or ABCB11 or ABCC3 or ABCG2. PMID 10529008, 25210150. Closed in the default model.
- Hyocholic acid-24glucuronide, HCA-24G [cytosol] → Hyocholic acid-24glucuronide, HCA-24G [endoplasmic reticulum]. Glucuronidated Compound Transport (HCA-24G), no gene assigned. Closed in the default model.
- ATP [cytosol] + H2O [cytosol] + Hyocholic acid-6glucuronide, HCA-6G [cytosol] → ADP [cytosol] + H+ [cytosol] + Pi [cytosol] + Hyocholic acid-6glucuronide, HCA-6G [extracellular]. Glucuronidated bile acid excretion (HCA-6G), encoded by ABCC2 or ABCB11 or ABCC3 or ABCG2. PMID 10529008, 25210150. Closed in the default model.
- Hyocholic acid-6glucuronide, HCA-6G [cytosol] → Hyocholic acid-6glucuronide, HCA-6G [endoplasmic reticulum]. Glucuronidated Compound Transport (HCA-6G), no gene assigned. Closed in the default model.
- ATP [cytosol] + H2O [cytosol] + Hyodeoxycholic acid-24glucuronide, HDCA-24G [cytosol] → ADP [cytosol] + H+ [cytosol] + Pi [cytosol] + Hyodeoxycholic acid-24glucuronide, HDCA-24G [extracellular]. Glucuronidated bile acid excretion (HDCA-24G), encoded by ABCC2 or ABCB11 or ABCC3 or ABCG2. PMID 10529008, 25210150. Closed in the default model.
- Hyodeoxycholic acid-24glucuronide, HDCA-24G [cytosol] → Hyodeoxycholic acid-24glucuronide, HDCA-24G [endoplasmic reticulum]. Glucuronidated Compound Transport (HDCA-24G), no gene assigned. Closed in the default model.
- ATP [cytosol] + H2O [cytosol] + Hyodeoxycholic acid-6glucuronide, HDCA-6G [cytosol] → ADP [cytosol] + H+ [cytosol] + Pi [cytosol] + Hyodeoxycholic acid-6glucuronide, HDCA-6G [extracellular]. Glucuronidated bile acid excretion (HDCA-6G), encoded by ABCC2 or ABCB11 or ABCC3 or ABCG2. PMID 10529008, 25210150. Closed in the default model.
- Hyodeoxycholic acid-6glucuronide, HDCA-6G [cytosol] → Hyodeoxycholic acid-6glucuronide, HDCA-6G [endoplasmic reticulum]. Glucuronidated Compound Transport (HDCA-6G), no gene assigned. Closed in the default model.
- ATP [cytosol] + H2O [cytosol] + Lithocholic acid-24glucuronide, CDCA-24G [cytosol] → ADP [cytosol] + H+ [cytosol] + Pi [cytosol] + Lithocholic acid-24glucuronide, CDCA-24G [extracellular]. Glucuronidated bile acid excretion (LCA-24G), encoded by ABCC2 or ABCB11 or ABCC3 or ABCG2. PMID 10529008, 25210150. Closed in the default model.
- Lithocholic acid-24glucuronide, CDCA-24G [cytosol] → Lithocholic acid-24glucuronide, CDCA-24G [endoplasmic reticulum]. Glucuronidated Compound Transport (LCA-24G), no gene assigned. Closed in the default model.
- ATP [cytosol] + H2O [cytosol] + Lithocholic acid-3glucuronide, CDCA-3G [cytosol] → ADP [cytosol] + H+ [cytosol] + Pi [cytosol] + Lithocholic acid-3glucuronide, CDCA-3G [extracellular]. Glucuronidated bile acid excretion (LCA-3G), encoded by ABCC2 or ABCB11 or ABCC3 or ABCG2. PMID 10529008, 25210150. Closed in the default model.
- Lithocholic acid-3glucuronide, CDCA-3G [cytosol] → Lithocholic acid-3glucuronide, CDCA-3G [endoplasmic reticulum]. Glucuronidated Compound Transport (LCA-3G), no gene assigned. Closed in the default model.
- hyodeoxycholate [cytosol] → hyodeoxycholate [endoplasmic reticulum]. Bile salt transport (hyodeoxycholic acid), no gene assigned. PMID 15975683. Closed in the default model.
- 1-alpha,25-dihydroxyvitamin D2 [mitochondria] ⇌ 1-alpha,25-dihydroxyvitamin D2 [cytosol]. 1A25HVITD2tm, no gene assigned.
- 1-alpha,25-dihydroxyvitamin D2 [cytosol] ⇌ 1-alpha,25-dihydroxyvitamin D2 [extracellular]. 1A25HVITD2t, no gene assigned.
- H+ [inner mitochondria] → H+ [mitochondria]. Htmi, encoded by SLC25A14 or UCP1 or SLC25A27 or UCP3 or UCP2. Closed in the default model.
- biomass [cytosol] → biomass [extracellular]. MAR10023, no gene assigned.
- acyl-CoA pool [cytosol] ⇌ acyl-CoA pool [peroxisome]. acyl-CoA pool transport (Cytosol to Peroxisome), no gene assigned.
- TAG-chylomicron pool [cytosol] → TAG-chylomicron pool [extracellular]. TAG-chylomicron pool transport (Cytosol to Extracellular), no gene assigned.
- TAG-chylomicron pool [cytosol] ⇌ TAG-chylomicron pool [lysosome]. TAG-chylomicron pool transport (Cytosol to Lysosome), no gene assigned.
- 1,2-diacylglycerol-LD-PC pool [cytosol] ⇌ 1,2-diacylglycerol-LD-PC pool [Golgi apparatus]. 1,2-diacylglycerol-LD-PC pool transport(Cytosol to Golgi apparatus), no gene assigned.
- 1,2-diacylglycerol-LD-PC pool [cytosol] ⇌ 1,2-diacylglycerol-LD-PC pool [nucleus]. 1,2-diacylglycerol-LD-PC pool transport(Cytosol to Nucleus), no gene assigned.
- 1,2-diacylglycerol-LD-PC pool [cytosol] → 1,2-diacylglycerol-LD-PC pool [extracellular]. 1,2-diacylglycerol-LD-PC pool transport(Cytosol to Extracellular), no gene assigned.
- 1,2-diacylglycerol-LD-PI pool [cytosol] → 1,2-diacylglycerol-LD-PI pool [nucleus]. 1,2-diacylglycerol-LD-PI pool transport(Cytosol to Extracellular), no gene assigned. Closed in the default model.
- CDP-diacylglycerol-CL pool [cytosol] ⇌ CDP-diacylglycerol-CL pool [mitochondria]. CDP-diacylglycerol-CL pool transport(Cytosol to Mitochondria), no gene assigned.
- fatty acid-chylomicron pool [cytosol] → fatty acid-chylomicron pool [extracellular]. fatty acid-chylomicron pool transport(Cytosol to Extracellular), no gene assigned. Closed in the default model.
- fatty acid-VLDL pool [cytosol] → fatty acid-VLDL pool [extracellular]. fatty acid-VLDL pool transport(Cytosol to Extracellular), no gene assigned. Closed in the default model.
- phosphatidate-LD-PI pool [cytosol] → phosphatidate-LD-PI pool [mitochondria]. phosphatidate-LD-PI pool transport(Cytosol to Mitochondria), no gene assigned. Closed in the default model.
- phosphatidate-LD-PI pool [cytosol] → phosphatidate-LD-PI pool [endoplasmic reticulum]. phosphatidate-LD-PI pool transport(Cytosol to Endoplasmic reticulum), no gene assigned. Closed in the default model.
- [protein] [cytosol] ⇌ [protein] [endoplasmic reticulum]. protein transport (Cytosol to Endoplasmic reticulum), no gene assigned.
- N-formyl-L-glutamate [cytosol] → N-formyl-L-glutamate [extracellular]. N-formyl-L-glutamate transport (Cytosol to Extracellular), no gene assigned. Closed in the default model.
- ATP [cytosol] + H2O [cytosol] + taurodehydrocholic acid [cytosol] → ADP [cytosol] + H+ [cytosol] + Pi [cytosol] + taurodehydrocholic acid [extracellular]. MAR10100, encoded by ABCB11 or ABCC3. PMID 17404808, 19498215. Closed in the default model.
- ATP [cytosol] + H2O [cytosol] + taurohyocholic acid [cytosol] → ADP [cytosol] + H+ [cytosol] + Pi [cytosol] + taurohyocholic acid [extracellular]. MAR10101, encoded by ABCB11 or ABCC3. PMID 17404808, 19498215. Closed in the default model.
- ATP [cytosol] + H2O [cytosol] + glycohyocholic acid [cytosol] → ADP [cytosol] + H+ [cytosol] + Pi [cytosol] + glycohyocholic acid [extracellular]. MAR10102, encoded by ABCB11 or ABCC3. PMID 17404808, 19498215. Closed in the default model.
- ATP [cytosol] + H2O [cytosol] + glycodehydrocholic acid [cytosol] → ADP [cytosol] + H+ [cytosol] + Pi [cytosol] + glycodehydrocholic acid [extracellular]. MAR10109, encoded by ABCB11 or ABCC3. PMID 17404808, 19498215. Closed in the default model.
- ATP [cytosol] + H2O [cytosol] + tauro-omega-muricholic acid [cytosol] → ADP [cytosol] + H+ [cytosol] + Pi [cytosol] + tauro-omega-muricholic acid [extracellular]. MAR10117, encoded by ABCB11 or ABCC3. PMID 17404808, 19498215. Closed in the default model.
- ATP [cytosol] + H2O [cytosol] + glycohyodeoxycholic acid [cytosol] → ADP [cytosol] + H+ [cytosol] + Pi [cytosol] + glycohyodeoxycholic acid [extracellular]. MAR10126, encoded by ABCB11 or ABCC3. PMID 17404808, 19498215. Closed in the default model.
- activation-ppara [nucleus] → activation-ppara [cytosol]. MAR00025, encoded by ME1 or TRIB3 or SULT2A1 or HMGCS1 or G0S2 or SLC27A1 or GLIPR1 or RGL1 or TNFRSF21 or TIAM2 or PLIN2 or NPAS2 or TXNRD1. PMID 12505311, 14999402, 19710929, 17604218, 16476485, 18288277, 16503871, 10529898, 11330046. Closed in the default model.
- activation-ppara [cytosol] → activation-ppara [nucleus]. MAR00030, encoded by PDK4 or ABCB4 or FAS or SREBF1 or SCD or PLTP or SULT2A1 or CBX1 or CPT1A or APOA5 or EHHADH or ACADM or APOA1 or SLC27A1 or HMGCS2 or FADS2 or CD36 or MTTP or PLIN2 or FADS1 or ACSL1 or UGT2B4 or CPT2 or APOA2 or ACOX1 or FABP1 or ABCA1 or PLIN1 or PEX11A or SLC27A4 or GPD1 or ANGPTL4 or FASN or LPL or CIDEA or PNPLA2 or DGAT1 or PDIA2 or CYP4A11 or ACACA. PMID 12505311, 14999402, 19710929, 17604218, 16476485, 18288277, 16503871, 10529898, 11330046. Closed in the default model.
- 7alpha,12alpha-dihydroxycholest-4-en-3-one [endoplasmic reticulum] + ATP [endoplasmic reticulum] + H2O [endoplasmic reticulum] → 7alpha,12alpha-dihydroxycholest-4-en-3-one [cytosol] + ADP [endoplasmic reticulum] + H+ [endoplasmic reticulum] + Pi [endoplasmic reticulum]. MAR01592, no gene assigned. PMID 12543708. Closed in the default model.
- 7alpha,12alpha-dihydroxycholest-4-en-3-one [cytosol] → 7alpha,12alpha-dihydroxycholest-4-en-3-one [endoplasmic reticulum]. MAR01593, no gene assigned. PMID 12543708. Closed in the default model.
- 7alpha,12alpha-dihydroxycholest-4-en-3-one [cytosol] + ATP [cytosol] + H2O [cytosol] → ADP [cytosol] + H+ [cytosol] + Pi [cytosol] + 7alpha,12alpha-dihydroxycholest-4-en-3-one [extracellular]. Transport of 7Alpha, 12Alpha-Dihydroxycholest-4-En-3-One, Active Transport, encoded by ABCB11 or ABCC3 or ABCC11. PMID 19498215. Closed in the default model.
- guanidine [cytosol] → guanidine [extracellular]. MAR09581, encoded by SLC22A3 or SLC22A1. Closed in the default model.
- guanidine [extracellular] + H+ [extracellular] → guanidine [cytosol] + H+ [cytosol]. MAR09582, encoded by SLC47A1 or SLC47A2. Closed in the default model.
- metformin [cytosol] → metformin [extracellular]. MAR09583, encoded by SLC22A2 or SLC22A1. Closed in the default model.
- H+ [extracellular] + metformin [extracellular] → H+ [cytosol] + metformin [cytosol]. MAR09584, encoded by SLC47A1 or SLC47A2. Closed in the default model.
- cholesterol [cytosol] ⇌ cholesterol [extracellular]. MAR00018, encoded by NPC1L1.
- cholesterol-ester pool [extracellular] → cholesterol-ester pool [lysosome]. MAR00019, encoded by SCARB1.
- cholesterol-ester pool [lysosome] → cholesterol-ester pool [endoplasmic reticulum]. MAR03597, no gene assigned. Closed in the default model.
- cholesterol-ester pool [cytosol] ⇌ cholesterol-ester pool [endoplasmic reticulum]. MAR00020, no gene assigned.
- glycerol [cytosol] → glycerol [extracellular]. MAR00444, encoded by AQP7 or AQP3 or AQP7B. PMID 9124577. Closed in the default model.
- glycerol [extracellular] + H2O [extracellular] ⇌ glycerol [cytosol] + H2O [cytosol]. Water And Glycerol Transport by Aqp, encoded by AQP9 or AQP10 or AQP7 or AQP3.
- glycerol [cytosol] ⇌ glycerol [mitochondria]. MAR00446, no gene assigned. PMID 9124577.
- ATP [cytosol] + H2O [cytosol] + PE-LD pool [cytosol] → ADP [cytosol] + H+ [cytosol] + PE-LD pool [extracellular] + Pi [cytosol]. MAR00469, no gene assigned. PMID 12663868, 16622704, 17404808. Closed in the default model.
- ATP [cytosol] + H2O [cytosol] + PE-LD pool [extracellular] → ADP [cytosol] + H+ [cytosol] + PE-LD pool [cytosol] + Pi [cytosol]. Phosphatidylethanolamine Flippase (EC 3.6.3.1), encoded by ABCB4 or ATP8A1 or ATP10A. PMID 10198212, 10856717, 11353404. Closed in the default model.
- PE-LD pool [cytosol] ⇌ PE-LD pool [mitochondria]. MAR08528, no gene assigned.
- PE-LD pool [cytosol] → PE-LD pool [endoplasmic reticulum]. MAR00464, no gene assigned. Closed in the default model.
- ATP [cytosol] + H2O [cytosol] + PE-LD pool [cytosol] → ADP [cytosol] + H+ [cytosol] + PE-LD pool [mitochondria] + Pi [cytosol]. Phosphatidylethanolamine Flippase (EC 3.6.3.1), encoded by ATP8A1 or ATP10A. PMID 10198212, 10856717, 11353404.
- PE-LD pool [extracellular] → PE-LD pool [cytosol]. Phosphatidylethanolamine Transport (EC 2.3.1.12), no gene assigned. PMID 11591435, 12814641, 15599942, 1679347, 7487879, 8188243. Closed in the default model.
- ATP [endoplasmic reticulum] + cholesterol [endoplasmic reticulum] + H2O [endoplasmic reticulum] → ADP [endoplasmic reticulum] + cholesterol [cytosol] + H+ [endoplasmic reticulum] + Pi [endoplasmic reticulum]. MAR01910, no gene assigned. PMID 15209530. Closed in the default model.
- ATP [cytosol] + cholesterol [cytosol] + H2O [cytosol] → ADP [cytosol] + cholesterol [extracellular] + H+ [cytosol] + Pi [cytosol]. MAR01911, encoded by (ABCG5 and ABCG8) or ABCA1 or ABCG1. PMID 12663868, 16622704, 17404808. Closed in the default model.
- cholesterol + PAPS → cholesterol-sulfate + H+ + PAP in the cytosol. MAR01919 (EC 2.8.2.2), encoded by SULT2B1 or SULT1A3.
- cholesterol-sulfate [cytosol] → cholesterol-sulfate [endoplasmic reticulum]. MAR07949, no gene assigned. Closed in the default model.
- cholesterol-sulfate [cytosol] → cholesterol-sulfate [extracellular]. Transport of Cholesterol Sulfate, Extracellular Space, within Lipoproteins, no gene assigned. PMID 10998465.
- cholesterol [cytosol] ⇌ cholesterol [mitochondria]. MAR01915, no gene assigned.
- cholesterol [lysosome] ⇌ cholesterol [mitochondria]. MAR05046, encoded by STARD3.
- cholesterol [cytosol] → cholesterol [lysosome]. MAR01917, encoded by HDLBP or NPC1. Closed in the default model.
- cholesterol [lysosome] ⇌ cholesterol [endoplasmic reticulum]. MAR05045, no gene assigned.
- cholesterol [endoplasmic reticulum] → cholesterol [mitochondria]. Cholesterol Intracellular Transport, no gene assigned. PMID 12370263, 12770731. Closed in the default model.
- ATP [endoplasmic reticulum] + cholesterol [endoplasmic reticulum] + H2O [endoplasmic reticulum] → ADP [endoplasmic reticulum] + cholesterol [extracellular] + H+ [endoplasmic reticulum] + Pi [endoplasmic reticulum]. ATP-Binding Cassette (ABC) Tcdb:3.A.1.204.5, encoded by ABCG5 and ABCG8. PMID 15209530. Closed in the default model.
- cholesterol [cytosol] → cholesterol [Golgi apparatus]. MAR01916, encoded by HDLBP or NPC1. Closed in the default model.
- ATP [cytosol] + cholesterol [Golgi apparatus] + H2O [cytosol] → ADP [cytosol] + cholesterol [cytosol] + H+ [cytosol] + Pi [cytosol]. MAR08661, encoded by ABCA1. Closed in the default model.
- cholesterol [cytosol] → cholesterol [endoplasmic reticulum]. MAR01530, no gene assigned. Closed in the default model.
- fructose [cytosol] ⇌ fructose [extracellular]. MAR04321, encoded by SLC2A9 or SLC2A11 or SLC2A8 or SLC2A5 or SLC2A2 or SLC2A7. PMID 12750891.
- fructose [extracellular] + Na+ [extracellular] → fructose [cytosol] + Na+ [cytosol]. MAR08872, encoded by SLC5A9. Closed in the default model.
- adenosine [cytosol] + inosine [extracellular] ⇌ adenosine [extracellular] + inosine [cytosol]. MAR04844 (EC 2.3.1.85), encoded by FASN. PMID 1550832, 8438778.
- adenosine [extracellular] + Na+ [extracellular] → adenosine [cytosol] + Na+ [cytosol]. MAR04845, encoded by SLC28A2 or SLC28A1 or SLC28A3. PMID 12856181, 10772724. Closed in the default model.
- adenosine [cytosol] → adenosine [extracellular]. MAR05032, encoded by SLC29A1 or SLC29A4 or SLC29A2. PMID 12838422, 12006583, 14747464, 16595656, 17187757, 17279066, 7479738. Closed in the default model.
- adenosine [extracellular] + 2 Na+ [extracellular] → adenosine [cytosol] + 2 Na+ [cytosol]. MAR06355, encoded by SLC28A3. PMID 12856181. Closed in the default model.
- adenosine [cytosol] ⇌ adenosine [mitochondria]. MAR05031, encoded by SLC29A1. PMID 12838422, 12006583, 14747464, 16595656, 17187757, 17279066, 7479738.
- adenosine [cytosol] → adenosine [lysosome]. MAR07714, encoded by SLC29A3. Closed in the default model.
- adenosine [extracellular] + H+ [extracellular] → adenosine [cytosol] + H+ [cytosol]. Adenosine Transport Cnt3, encoded by SLC29A4 or SLC28A3. Closed in the default model.

Subsystem: Transport reactions